Taurine and hypotaurine metabolism - Bacillus sp. Man122
KEGG pathway bacm00430
Organism: Bacillus sp. Man122 (Prokaryotes > Bacteria > Bacilli > Bacillus)
Derived from the reference map by orthology, which does not show that the pathway is active here.
Only part of this genome's gene assignments is listed here.
Class: Metabolism > Metabolism of other amino acids

Reactions:
  Acetyl-CoA <=> Acetyl phosphate. Acetyl-CoA + Orthophosphate <=> CoA + Acetyl phosphate (R00230, EC 2.3.1.8). Catalysed by phosphate acetyltransferase: pta (MAK48_19450).
  Taurine => 5-L-Glutamyl-taurine. (5-L-Glutamyl)-peptide + Taurine <=> Peptide + 5-L-Glutamyl-taurine (R01687, EC 2.3.2.2). Catalysed by gamma-glutamyltranspeptidase / glutathione hydrolase: ggt (MAK48_10165).

Modules complete in this genome:
  Phosphate acetyltransferase-acetate kinase pathway, acetyl-CoA => acetate (M00579)
